Porphyrin and chlorophyll metabolism in an organism or community that the file does not name
Subsystem of bin29.mdl (vicru93/Community-scale-metabolic-modelling-in-AD), a genome-scale metabolic model of an organism or community that the file does not name. It holds 20 reactions and 5 genes.
The model file names no subsystems; reactions are grouped by the subsystem or pathway that their identifiers have in BiGG, VMH, KEGG or MetaCyc, so a group may be only a fragment of its pathway.

1. ATP:cob(I)yrinic acid-a,c-diamide Cobeta-adenosyltransferase, EC 2.5.1.17
   ATP + H+ + Cob(I)yrinate diamide -> Triphosphate + Adenosyl cobyrinate diamide  (cytosol)
   Genes: bin29_SPAdes_re-assembly_contigs.fa_assembly.RAST.CDS.90

2. [c0], EC 2.5.1.17
   2 ATP + Reduced-Flavoproteins + 2 Cbi(II) <-> 3 H+ + 2 Triphosphate + 2 Adenosyl cobinamide + Oxidized-Flavoproteins  (cytosol)
   Genes: bin29_SPAdes_re-assembly_contigs.fa_assembly.RAST.CDS.90 or bin29_SPAdes_re-assembly_contigs.fa_assembly.RAST.CDS.90

3. ATP:cob(I)alamin Co-beta-adenosyltransferase, EC 2.5.1.17
   ATP + Cbl <-> Calomide + Triphosphate  (cytosol)
   Genes: bin29_SPAdes_re-assembly_contigs.fa_assembly.RAST.CDS.90

4. Adenosyl cobinamide kinase, EC 2.7.1.156
   ATP + Adenosyl cobinamide -> Adenosyl cobinamide phosphate + ADP + H+  (cytosol)

5. Adenosyl cobinamide phosphate guanyltransferase, EC 2.7.7.62
   GTP + Adenosyl cobinamide phosphate -> Adenosylcobinamide-GDP + PPi + H+  (cytosol)

6. Adenosylcobalamin 5'-phosphate synthase, EC 2.7.8.26
   alpha-Ribazole + Adenosylcobinamide-GDP -> H+ + GMP + Calomide  (cytosol)

7. (S)-4-Amino-5-oxopentanoate 4,5-aminomutase, EC 5.4.3.8
   5-Aminolevulinate <-> L-Glutamate1-semialdehyde  (cytosol)
   Genes: bin29_SPAdes_re-assembly_contigs.fa_assembly.RAST.CDS.1704 and bin29_SPAdes_re-assembly_contigs.fa_assembly.RAST.CDS.1704_mRNA

8. cob(I)alamin:NAD+ oxidoreductase, EC 1.16.1.4
   NAD + H+ + 2 Cbl <-> NADH + 2 Vitamin B12r  (cytosol)
   Genes: bin29_SPAdes_re-assembly_contigs.fa_assembly.RAST.CDS.1321 and bin29_SPAdes_re-assembly_contigs.fa_assembly.RAST.CDS.93

9. ATP:cobinamide Cobeta-adenosyltransferase, EC 2.5.1.17
   ATP + H+ + Cobinamide -> Triphosphate + Adenosyl cobinamide  (cytosol)
   Genes: bin29_SPAdes_re-assembly_contigs.fa_assembly.RAST.CDS.90 or bin29_SPAdes_re-assembly_contigs.fa_assembly.RAST.CDS.90

10. 5-aminolevulinate hydro-lyase (adding 5-aminolevulinate and cyclizing; porphobilinogen-forming), EC 4.2.1.24
   2 5-Aminolevulinate -> 2 H2O + H+ + Porphobilinogen  (cytosol)

11. porphobilinogen:(4-[2-carboxyethyl]-3-[carboxymethyl]pyrrol-2-yl)methyltransferase (hydrolysing), EC 2.5.1.61, 4.3.1.8
   4 Porphobilinogen + H2O -> Hydroxymethylbilane + 4 NH3  (cytosol)

12. Hydroxymethylbilane hydro-lyase(cyclizing), EC 4.2.1.75
   Hydroxymethylbilane -> UroporphyrinogenIII + H2O  (cytosol)

13. S-Adenosyl-L-methionine:uroporphyrin-III C-methyltransferase, EC 2.1.1.107
   2 S-Adenosyl-L-methionine + UroporphyrinogenIII -> 2 S-Adenosyl-homocysteine + H+ + Precorrin 2  (cytosol)

14. S-Adenosyl-L-methionine:uroporphyrin-III C-methyltransferase, EC 1.3.1.76
   Precorrin 2 + NAD -> Sirohydrochlorin + NADH + 2 H+  (cytosol)

15. S-Adenosyl-L-methionine:uroporphyrin-III C-methyltransferase, EC 4.99.1.4
   Sirohydrochlorin + Fe2+ -> 2 H+ + Siroheme  (cytosol)

16. Uroporphyrinogen-III carboxy-lyase, EC 4.1.1.37
   4 H+ + UroporphyrinogenIII -> 4 CO2 + CoproporphyrinogenIII  (cytosol)

17. coproporphyrinogen-III:S-adenosyl-L-methionine oxidoreductase(decarboxylating), EC 1.3.99.22, 1.3.98.3
   CoproporphyrinogenIII + 2 S-Adenosyl-L-methionine -> 2 CO2 + 2 L-Methionine + ProtoporphyrinogenIX + 2 5'-Deoxyadenosine  (cytosol)

18. Nicotinate-nucleotide:dimethylbenzimidazole phospho-D-ribosyltransferase, EC 2.4.2.21
   Nicotinate ribonucleotide + Dimethylbenzimidazole -> H+ + Niacin + alpha-Ribazole 5'-phosphate  (cytosol)

19. alpha-ribazole 5-phosphate phosphatase, EC 3.1.3.73
   alpha-Ribazole 5'-phosphate + H2O -> alpha-Ribazole + Phosphate  (cytosol)

20. protoheme ferro-lyase (protoporphyrin-forming), EC 4.99.1.1
   Protoporphyrin + Fe2+ -> Heme + 2 H+  (cytosol)